Cardiolipin Biosynthesis CL(16:1(9Z)/16:1(9Z)/18:0/20:4(8Z,11Z,14Z,17Z)) (SMP0083941, PW084959)

Organism: Caenorhabditis elegans
Category: Metabolite Pathway / Metabolic

Reactions
1. NADH + Dihydroxyacetone phosphate + Hydrogen Ion => NAD + Glycerol 3-phosphate; catalyst: Glycerol-3-phosphate dehydrogenase [NAD(+)], cytoplasmic (gpdh-2)
2. Palmitoleyl-CoA + Glycerol 3-phosphate => Coenzyme A + LPA(16:1(9Z)/0:0); catalyst: Probable glycerol-3-phosphate acyltransferase, mitochondrial (acl-6)
3. LPA(16:1(9Z)/0:0) + Palmitoleyl-CoA => Coenzyme A + PA(16:1(9Z)/16:1(9Z)); catalyst: Putative 1-acyl-sn-glycerol-3-phosphate acyltransferase acl-1 (acl-1)
4. Transport: PA(16:1(9Z)/16:1(9Z)) [Mitochondrial Outer Membrane] => PA(16:1(9Z)/16:1(9Z)) [Mitochondrial Inner Membrane]
5. Cytidine triphosphate + PA(16:1(9Z)/16:1(9Z)) => CDP-DG(16:1(9Z)/16:1(9Z)) + Pyrophosphate; catalyst: Phosphatidate cytidylyltransferase (cdgs-1); EC 2.7.7.41
6. CDP-DG(16:1(9Z)/16:1(9Z)) + Glycerol 3-phosphate => Cytidine monophosphate + PGP(16:1(9Z)/16:1(9Z)); catalyst: CDP-diacylglycerol--glycerol-3-phosphate 3-phosphatidyltransferase (pgs-1); EC 2.7.8.5
7. PGP(16:1(9Z)/16:1(9Z)) + Water => PG(16:1(9Z)/16:1(9Z)) + Phosphate; catalyst: Uncharacterized protein (F13D11.3)
8. CDP-DG(18:0/20:4(8Z,11Z,14Z,17Z)) + PG(16:1(9Z)/16:1(9Z)) => Cytidine monophosphate + CL(16:1(9Z)/16:1(9Z)/18:0/20:4(8Z,11Z,14Z,17Z)); catalyst: Probable cardiolipin synthase (CMP-forming) (crls-1)

Linked pathways
Glycolysis via Dihydroxyacetone phosphate

Proteins
Probable glycerol-3-phosphate dehydrogenase 2 (gpdh-2, P34517); Probable cardiolipin synthase (CMP-forming) (crls-1, O01916); Uncharacterized protein (F13D11.3, Q19388); CDP-diacylglycerol--glycerol-3-phosphate 3-phosphatidyltransferase (pgs-1, Q9BL79); Phosphatidate cytidylyltransferase (cdgs-1, P53439); Putative 1-acyl-sn-glycerol-3-phosphate acyltransferase acl-1 (acl-1, Q93841); Probable glycerol-3-phosphate acyltransferase, mitochondrial (acl-6, Q22949)

Metabolites
CDP-DG(16:1(9Z)/16:1(9Z)); CDP-DG(18:0/20:4(8Z,11Z,14Z,17Z)); CL(16:1(9Z)/16:1(9Z)/18:0/20:4(8Z,11Z,14Z,17Z)); Coenzyme A; Cytidine monophosphate; Cytidine triphosphate; Dihydroxyacetone phosphate; Glycerol 3-phosphate; Hydrogen Ion; LPA(16:1(9Z)/0:0); NAD; NADH; PA(16:1(9Z)/16:1(9Z)); PG(16:1(9Z)/16:1(9Z)); PGP(16:1(9Z)/16:1(9Z)); Palmitoleyl-CoA; Phosphate; Pyrophosphate; Water

Summary
Cardiolipin (CL) is an important component of the inner mitochondrial membrane where it constitutes about 20% of the total lipid composition. It is essential for the optimal function of numerous enzymes that are involved in mitochondrial energy metabolism (Wikipedia). Cardiolipin biosynthesis occurs mainly in the mitochondria, but there also exists an alternative synthesis route for CDP-diacylglycerol that takes place in the endoplasmic reticulum. This second route may supplement this pathway. All membrane-localized enzymes are coloured dark green in the image. First, dihydroxyacetone phosphate (or glycerone phosphate) from glycolysis is used by the cytosolic enzyme glycerol-3-phosphate dehydrogenase [NAD(+)] to synthesize sn-glycerol 3-phosphate. Second, the mitochondrial outer membrane enzyme glycerol-3-phosphate acyltransferase esterifies an acyl-group to the sn-1 position of sn-glycerol 3-phosphate to form 1-acyl-sn-glycerol 3-phosphate (lysophosphatidic acid or LPA). Third, the enzyme 1-acyl-sn-glycerol-3-phosphate acyltransferase converts LPA into phosphatidic acid (PA or 1,2-diacyl-sn-glycerol 3-phosphate) by esterifying an acyl-group to the sn-2 position of the glycerol backbone. PA is then transferred to the inner mitochondrial membrane to continue cardiolipin synthesis. Fourth, magnesium-dependent phosphatidate cytidylyltransferase catalyzes the conversion of PA into CDP-diacylglycerol. Fifth, CDP-diacylglycerol--glycerol-3-phosphate 3-phosphatidyltransferase synthesizes phosphatidylglycerophosphate (PGP). Sixth, phosphatidylglycerophosphatase and protein-tyrosine phosphatase dephosphorylates PGP to form phosphatidylglycerol (PG). Last, cardiolipin synthase catalyzes the synthesis of cardiolipin by transferring a phosphatidyl group from a second CDP-diacylglycerol to PG.

References
PMID 22409430, PMID 28978773, PMID 26121959, PMID 7906398, PMID 9851916, PMID 24449268